Cardiolipin Biosynthesis CL(16:0/22:5(4Z,7Z,10Z,13Z,16Z)/22:5(4Z,7Z,10Z,13Z,16Z)/22:6(4Z,7Z,10Z,13Z,16Z,19Z)) (SMP0068833, PW069846)

Organism: Mus musculus
Category: Metabolic

Description
Cardiolipin (CL) is an important component of the inner mitochondrial membrane where it constitutes about 20% of the total lipid composition. It is essential for the optimal function of numerous enzymes that are involved in mitochondrial energy metabolism (Wikipedia). Cardiolipin biosynthesis occurs mainly in the mitochondria, but there also exists an alternative synthesis route for CDP-diacylglycerol that takes place in the endoplasmic reticulum. This second route may supplement this pathway. All membrane-localized enzymes are coloured dark green in the image. First, dihydroxyacetone phosphate (or glycerone phosphate) from glycolysis is used by the cytosolic enzyme glycerol-3-phosphate dehydrogenase [NAD(+)] to synthesize sn-glycerol 3-phosphate. Second, the mitochondrial outer membrane enzyme glycerol-3-phosphate acyltransferase esterifies an acyl-group to the sn-1 position of sn-glycerol 3-phosphate to form 1-acyl-sn-glycerol 3-phosphate (lysophosphatidic acid or LPA). Third, the enzyme 1-acyl-sn-glycerol-3-phosphate acyltransferase converts LPA into phosphatidic acid (PA or 1,2-diacyl-sn-glycerol 3-phosphate) by esterifying an acyl-group to the sn-2 position of the glycerol backbone. PA is then transferred to the inner mitochondrial membrane to continue cardiolipin synthesis. Fourth, magnesium-dependent phosphatidate cytidylyltransferase catalyzes the conversion of PA into CDP-diacylglycerol. Fifth, CDP-diacylglycerol--glycerol-3-phosphate 3-phosphatidyltransferase synthesizes phosphatidylglycerophosphate (PGP). Sixth, phosphatidylglycerophosphatase and protein-tyrosine phosphatase dephosphorylates PGP to form phosphatidylglycerol (PG). Last, cardiolipin synthase catalyzes the synthesis of cardiolipin by transferring a phosphatidyl group from a second CDP-diacylglycerol to PG. It requires a divalent metal cation cofactor.

Steps
1. NADH + Dihydroxyacetone phosphate + Hydrogen Ion => NAD + Glycerol 3-phosphate; enzyme: Glycerol-3-phosphate dehydrogenase [NAD(+)], cytoplasmic (Gpd1)
2. Palmityl-CoA + Glycerol 3-phosphate => Coenzyme A + LPA(16:0/0:0); enzyme: Glycerol-3-phosphate acyltransferase 1, mitochondrial (Gpam)
3. Osbondoyl-CoA + LPA(16:0/0:0) => Coenzyme A + PA(16:0/22:5(4Z,7Z,10Z,13Z,16Z)); enzyme: 1-acyl-sn-glycerol-3-phosphate acyltransferase epsilon (Agpat5)
4. Transport: PA(16:0/22:5(4Z,7Z,10Z,13Z,16Z)) [Mitochondrial Outer Membrane] => PA(16:0/22:5(4Z,7Z,10Z,13Z,16Z)) [Mitochondrial Inner Membrane]
5. PA(16:0/22:5(4Z,7Z,10Z,13Z,16Z)) + Cytidine triphosphate => CDP-DG(16:0/22:5(4Z,7Z,10Z,13Z,16Z)) + Pyrophosphate; enzyme: Phosphatidate cytidylyltransferase 2 (Cds2); EC 2.7.7.41
6. CDP-DG(16:0/22:5(4Z,7Z,10Z,13Z,16Z)) + Glycerol 3-phosphate => Cytidine monophosphate + PGP(16:0/22:5(4Z,7Z,10Z,13Z,16Z)); enzyme: CDP-diacylglycerol--glycerol-3-phosphate 3-phosphatidyltransferase, mitochondrial (Pgs1); EC 2.7.8.5
7. Water + PGP(16:0/22:5(4Z,7Z,10Z,13Z,16Z)) => PG(16:0/22:5(4Z,7Z,10Z,13Z,16Z)) + Phosphate; enzyme: Phosphatidylglycerophosphatase and protein-tyrosine phosphatase 1 (Ptpmt1)
8. CDP-DG(22:5(4Z,7Z,10Z,13Z,16Z)/22:6(4Z,7Z,10Z,13Z,16Z,19Z)) + PG(16:0/22:5(4Z,7Z,10Z,13Z,16Z)) => Cytidine monophosphate + CL(16:0/22:5(4Z,7Z,10Z,13Z,16Z)/22:5(4Z,7Z,10Z,13Z,16Z)/22:6(4Z,7Z,10Z,13Z,16Z,19Z)); enzyme: Cardiolipin synthase (CMP-forming) (Crls1)

Linked pathways
Glycolysis via Dihydroxyacetone phosphate

Proteins
Glycerol-3-phosphate acyltransferase 1, mitochondrial (Gpam, Q61586); Phosphatidylglycerophosphatase and protein-tyrosine phosphatase 1 (Ptpmt1, Q66GT5); CDP-diacylglycerol--glycerol-3-phosphate 3-phosphatidyltransferase, mitochondrial (Pgs1, Q8BHF7); Phosphatidate cytidylyltransferase 2 (Cds2, Q99L43); 1-acyl-sn-glycerol-3-phosphate acyltransferase epsilon (Agpat5, Q9D1E8); Cardiolipin synthase (CMP-forming) (Crls1, Q80ZM8); Glycerol-3-phosphate dehydrogenase [NAD(+)], cytoplasmic (Gpd1, P13707)

Metabolites
CDP-DG(16:0/22:5(4Z,7Z,10Z,13Z,16Z)); CDP-DG(22:5(4Z,7Z,10Z,13Z,16Z)/22:6(4Z,7Z,10Z,13Z,16Z,19Z)); CL(16:0/22:5(4Z,7Z,10Z,13Z,16Z)/22:5(4Z,7Z,10Z,13Z,16Z)/22:6(4Z,7Z,10Z,13Z,16Z,19Z)); Coenzyme A; Cytidine monophosphate; Cytidine triphosphate; Dihydroxyacetone phosphate; Glycerol 3-phosphate; Hydrogen Ion; LPA(16:0/0:0); NAD; NADH; Osbondoyl-CoA; PA(16:0/22:5(4Z,7Z,10Z,13Z,16Z)); PG(16:0/22:5(4Z,7Z,10Z,13Z,16Z)); PGP(16:0/22:5(4Z,7Z,10Z,13Z,16Z)); Palmityl-CoA; Phosphate; Pyrophosphate; Water